Aromatic Compounds Degradation, Toluene Pathway in an organism or community that the file does not name
Subsystem of NT5038 (franciscozorrilla/melanie_screen_GEMs), a genome-scale metabolic model of an organism or community that the file does not name. It holds 5 reactions and 2 genes.
The model file names no subsystems; reactions are grouped by the subsystem or pathway that their identifiers have in BiGG, VMH, KEGG or MetaCyc, so a group may be only a fragment of its pathway.

reaction | equation | compartment | EC | gene rule | PMID
CAT23DOX: Catechol 2 3 dioxygenase | O2 + Catechol => 2-Hydroxymuconate semialdehyde | cytosol | 1.13.11.2 | - | -
HMSD: 2 Hydroxymuconate semialdehyde | H2O + NAD+ + 2-Hydroxymuconate semialdehyde => 3 H+ + NADH + 2-Hydroxymuconate | cytosol | 1.2.1.85 | - | -
4OT: 4 oxalocrotonate tautomerase | 2-Hydroxymuconate <=> 4-oxalocrotonate | cytosol | 5.3.2.6 | NZ_LR793266_1_839 | -
4OD: 4 oxalocrotonate decarboxylase | H+ + 4-oxalocrotonate => CO2 + 2-Oxopent-4-enoate | cytosol | - | NZ_LR793266_1_483 | -
XMO: Toluene monooxygenase  pWW0 | H+ + NADH + O2 + Toluene => H2O + NAD+ + Benzyl alcohol | cytosol | 1.14.13, 1.14.13. | - | -

Genes: NZ_LR793266_1_483, NZ_LR793266_1_839